One subsystem of SRR9220472.asm1 (Gibbons-Lab/2021_microbiome_course_data), a genome-scale metabolic model of an organism or community that the file does not name: 12 reactions and 14 genes.
The model file names no subsystems; reactions are grouped by the subsystem or pathway that their identifiers have in BiGG, VMH, KEGG or MetaCyc, so a group may be only a fragment of its pathway.

reaction | equation | compartment | EC | gene rule | PMID
FRD | FADH2 + Fumarate → FAD + Succinate | cytosol | 1.3.5.1 | k141_7_150 or (k141_7_149 and k141_7_150) | -
Succinyl-CoA synthetase (ADP-forming) | ATP + CoA + Succinate ⇌ ADP + Phosphate + Succinyl-CoA | cytosol | 6.2.1.5 | k141_7_441 and k141_7_442 | -
Fumarate reductase | Fumarate + Menaquinol 8 → Menaquinone 8 + Succinate | cytosol | - | k141_7_150 or (k141_7_149 and k141_7_150) | -
Fumarate reductase | 2-Demethylmenaquinol 8 + Fumarate → 2-Demethylmenaquinone 8 + Succinate | cytosol | 1.3.99.1 | k141_7_150 or (k141_7_149 and k141_7_150) | -
Malate dehydrogenase | L-Malate + NAD+ ⇌ H+ + NADH + Oxaloacetate | cytosol | 1.1.1.299, 1.1.1.37 | k141_15_144 or k141_20_19 | -
Citrate synthase | Acetyl-CoA + H2O + Oxaloacetate → Citrate + CoA + H+ | cytosol | 2.3.3.1, 2.3.3.16, 2.3.3.3 | k141_20_497 | -
Aconitate hydratase | Citrate ⇌ Isocitrate | cytosol | 4.2.1.3 | k141_15_80 or k141_20_199 or (k141_20_198 and k141_20_199) | -
Aconitase (half-reaction B, Isocitrate hydro-lyase) | Cis-Aconitate + H2O ⇌ Isocitrate | cytosol | 4.2.1.3 | k141_15_80 or k141_20_199 | -
Isocitrate dehydrogenase (NADP) | Isocitrate + NADP+ ⇌ 2-Oxoglutarate + CO2 + NADPH | cytosol | 1.1.1.42 | k141_17_53 or k141_7_353 | -
2-Oxogluterate dehydrogenase | 2-Oxoglutarate + CoA + NAD+ → CO2 + NADH + Succinyl-CoA | cytosol | 1.2.1.52, 1.2.4.2, 1.8.1.4, 2.3.1.61 | k141_7_532 | -
Aconitase (half-reaction A, Citrate hydro-lyase) | Citrate ⇌ Cis-Aconitate + H2O | cytosol | 4.2.1.3 | k141_15_80 or k141_20_199 | -
Succinate dehydrogenase | FADH2 + Fumarate → FAD + Succinate | cytosol | 1.3.5.1 | k141_17_48 or k141_7_150 or (k141_7_149 and k141_7_150) | -

Subsystem: Citric Acid Cycle